KBase model GCF_000013025.1: Cysteine and methionine metabolism
Organism: Hyphomonas neptunium ATCC 15444
14 reactions and 18 genes.
The model file names no subsystems; reactions are grouped by the subsystem or pathway that their identifiers have in BiGG, VMH, KEGG or MetaCyc, so a group may be only a fragment of its pathway.

1. acetyl-CoA:L-serine O-acetyltransferase, EC 2.3.1.30
   Acetyl-CoA + L-Serine → CoA + O-Acetyl-L-serine  (cytosol)
   Genes: HNE_RS09145
   KEGG R00586

2. O3-acetyl-L-serine:hydrogen-sulfide 2-amino-2-carboxyethyltransferase, EC 2.5.1.47, 2.5.1.65
   H2S + O-Acetyl-L-serine → Acetate + L-Cysteine  (cytosol)
   Genes: (HNE_RS00245 and HNE_RS00900) or HNE_RS07050
   KEGG R00897

3. L-Cysteine hydrogen-sulfide-lyase (deaminating; pyruvate-forming), EC 4.1.99.1, 4.4.1.1, 4.4.1.28
   H2O + L-Cysteine → NH3 + Pyruvate + H+ + H2S  (cytosol)
   Genes: HNE_RS07040
   KEGG R00782

4. O4-succinyl-L-homoserine:hydrogen sulfide S-(3-amino-3-carboxypropyl)transferase, EC 2.5.1.-, 2.5.1.48
   H2S + O-Succinyl-L-homoserine → Succinate + Homocysteine  (cytosol)
   Genes: HNE_RS14270 and HNE_RS06010
   KEGG R01288

5. 5-Methyltetrahydrofolate:L-homocysteine S-methyltransferase, EC 2.1.1.13
   Homocysteine + 5-Methyltetrahydrofolate ⇌ L-Methionine + Tetrahydrofolate  (cytosol)
   Genes: HNE_RS10400 and HNE_RS10390
   KEGG R00946

6. ATP:L-methionine S-adenosyltransferase, EC 2.5.1.6
   H2O + ATP + L-Methionine → Phosphate + PPi + S-Adenosyl-L-methionine + H+  (cytosol)
   Genes: HNE_RS03920
   KEGG R00177

7. S-adenosyl-L-methionine carboxy-lyase [(5-deoxy-5-adenosyl)(3-aminopropyl)methylsulfonium-forming], EC 4.1.1.50
   S-Adenosyl-L-methionine + H+ → CO2 + S-Adenosylmethioninamine  (cytosol)
   KEGG R00178

8. S-Adenosylmethioninamine:putrescine 3-aminopropyltransferase, EC 2.5.1.16
   Putrescine + S-Adenosylmethioninamine → H+ + 5-Methylthioadenosine + Spermidine  (cytosol)
   Genes: HNE_RS04940
   KEGG R01920

9. S-methyl-5'-thioadenosine:phosphate S-methyl-5-thio-alpha-D-ribosyl-transferase, EC 2.4.2.28
   Phosphate + 5-Methylthioadenosine ⇌ Adenine + methylthioribose-1-phosphate  (cytosol)
   Genes: HNE_RS01775
   KEGG R01402

10. L-methionine:oxidized-thioredoxin S-oxidoreductase, EC 1.8.4.13, 1.8.4.14
   H2O + L-Methionine + trdox ⇌ L-Methionine S-oxide + trdrd  (cytosol)
   Genes: HNE_RS17290 and HNE_RS17205
   KEGG R02025

11. O-acetyl-L-homoserine acetate-lyase (L-homocysteine forming)
   H2S2O3 + O-Acetyl-L-homoserine + trdrd → Acetate + H+ + Sulfite + Homocysteine + trdox  (cytosol)
   Genes: HNE_RS17045 and HNE_RS14270 and HNE_RS13220 and HNE_RS06010
   KEGG R02026

12. S-Adenosyl-L-homocysteine hydrolase, EC 3.3.1.1
   H2O + S-Adenosyl-homocysteine ⇌ Homocysteine + Adenosine  (cytosol)
   Genes: HNE_RS03930
   KEGG R00192

13. O-acetyl-L-homoserine:hydrogen sulfide S-(3-amino-3-carboxypropyl)transferase, EC 2.5.1.49, 4.2.99.10
   H2S + O-Acetyl-L-homoserine → Acetate + Homocysteine  (cytosol)
   Genes: HNE_RS17045 and HNE_RS14270 and HNE_RS13220 and HNE_RS06010
   KEGG R01287

14. Succinyl-CoA:L-homoserine O-succinyltransferase, EC 2.3.1.46
   Succinyl-CoA + L-Homoserine → CoA + O-Succinyl-L-homoserine  (cytosol)
   Genes: HNE_RS16240
   KEGG R01777